One subsystem of m9-EX_cit_e:7.44Context_Model (extrevaro/e-merlin), a genome-scale metabolic model of Pseudomonas putida KT2440: 6 reactions and 13 genes.
The model file names no subsystems; reactions are grouped by the subsystem or pathway that their identifiers have in BiGG, VMH, KEGG or MetaCyc, so a group may be only a fragment of its pathway.

reaction | equation | compartment | EC | gene rule | PMID
Cytochrome c peroxidase | 2 Ferrocytochrome c C42H53FeN8O6S2 [cytosol] + Hydrogen peroxide [periplasm] → 2 Ferricytochrome c C42H52FeN8O6S2 [cytosol] + 2 H2O [periplasm] | several | - | PP_2943 | -
Taurine transport via ABC system | ATP C10H12N5O13P3 [cytosol] + H2O [cytosol] + Taurine C2H7NO3S [extracellular space] → ADP C10H12N5O10P2 [cytosol] + H+ [cytosol] + Phosphate [cytosol] + Taurine C2H7NO3S [cytosol] | several | 3.6.3.36 | PP_0209 or PP_0232 | -
Phosphate transport via ABC system | ATP C10H12N5O13P3 [cytosol] + H2O [cytosol] + Phosphate [extracellular space] → ADP C10H12N5O10P2 [cytosol] + H+ [cytosol] + 2 Phosphate [cytosol] | several | 3.6.3.27 | PP_2659 or PP_5326 | -
Putrescine transport via ABC system | ATP C10H12N5O13P3 [cytosol] + H2O [cytosol] + Putrescine [extracellular space] → ADP C10H12N5O10P2 [cytosol] + H+ [cytosol] + Phosphate [cytosol] + Putrescine [cytosol] | several | 3.6.3.31 | PP_0411 or PP_1484 or PP_1722 or PP_3817 or PP_5179 | -
Molybdate transport via ABC system | ATP C10H12N5O13P3 [cytosol] + H2O [cytosol] + Molybdate [extracellular space] → ADP C10H12N5O10P2 [cytosol] + H+ [cytosol] + Molybdate [cytosol] + Phosphate [cytosol] | several | 3.6.3.29 | PP_3830 | -
Sulfate transport via ABC system | ATP C10H12N5O13P3 [cytosol] + H2O [cytosol] + Sulfate [extracellular space] → ADP C10H12N5O10P2 [cytosol] + H+ [cytosol] + Phosphate [cytosol] + Sulfate [cytosol] | several | 3.6.3.25 | PP_5137 or PP_5168 | -

Genes: PP_2943, PP_0209, PP_0232, PP_2659, PP_5326, PP_0411, PP_1484, PP_1722, PP_3817, PP_5179, PP_3830, PP_5137, PP_5168

Subsystem: Transport